# phospholipid biosynthesis CL(15:0cyclo/14:0/16:1(9Z)/16:1(9Z))

Organism: Pseudomonas aeruginosa PAO1
Source: PAMDB

## Proteins
Cardiolipin synthase (cls, PA5394); Glycerol-3-phosphate acyltransferase (plsB, PA3673); Phosphatidylserine decarboxylase proenzyme (psd, PA4957)

## Metabolites
Coenzyme A; Phosphate; Dihydroxyacetone phosphate; L-Serine; Carbon dioxide; Water; NADP; NADPH; Pyrophosphate; Hydrogen Ion; Cytidine triphosphate; Cytidine monophosphate; PG(16:1(9Z)/16:1(9Z)); Glycerol 3-phosphate; PGP(16:1(9Z)/16:1(9Z)); Glycerol; Stearoyl-CoA; Ethanolamine